De Novo Triacylglycerol Biosynthesis TG(a-21:0/13:0/a-13:0) (SMP0037936, PW038840)

Organism: Homo sapiens
Category: Metabolic

Description:
A triglyceride (TG, triacylglycerol, TAG, or triacylglyceride) is an ester derived from glycerol and three fatty acids. Triglycerides are the main constituents of body fat in humans and other animals, as well as vegetable fat. They are also present in the blood to enable the bidirectional transference of adipose fat and blood glucose from the liver, and are a major component of human skin oils. (Wikipedia) De novo biosynthesis of triglycerides is also known as the phosphatidic acid pathway, and it is mainly associated with the liver and adipose tissue. All membrane-localized enzymes are coloured dark green in the image. First, dihydroxyacetone phosphate (or glycerone phosphate) from glycolysis is used by the cytosolic enzyme glycerol-3-phosphate dehydrogenase [NAD(+)] to synthesize sn-glycerol 3-phosphate. Second, the mitochondrial outer membrane enzyme glycerol-3-phosphate acyltransferase esterifies an acyl-group to the sn-1 position of sn-glycerol 3-phosphate to form 1-acyl-sn-glycerol 3-phosphate (lysophosphatidic acid or LPA). The next three steps are localized to the endoplasmic reticulum membrane. The enzyme 1-acyl-sn-glycerol-3-phosphate acyltransferase converts LPA into phosphatidic acid (1,2-diacyl-sn-glycerol 3-phosphate) by esterifying an acyl-group to the sn-2 position of the glycerol backbone. Next, magnesium-dependent phosphatidate phosphatase catalyzes the conversion of phosphatidic acid into diacylglycerol. Last, the enzyme diacylglycerol O-acyltransferase synthesizes triacylglycerol from diacylglycerol and a fatty acyl-CoA.

Proteins:
Glycerol-3-phosphate acyltransferase 1, mitochondrial (GPAM, Q9HCL2); Glycerol-3-phosphate dehydrogenase [NAD(+)], cytoplasmic (GPD1, P21695); 1-acyl-sn-glycerol-3-phosphate acyltransferase alpha (AGPAT1, Q99943); Diacylglycerol O-acyltransferase 1 (DGAT1, O75907); Phosphatidate phosphatase LPIN1 (LPIN1, Q14693)

Metabolites:
Anteisoheneicosanoyl-CoA; Anteisotridecanoyl-CoA; Coenzyme A; DG(a-21:0/13:0/0:0); Dihydroxyacetone phosphate; Glycerol 3-phosphate; Hydrogen Ion; LPA(a-21:0/0:0); NAD; NADH; PA(a-21:0/13:0); Phosphate; TG(a-21:0/13:0/a-13:0); Tridecanoyl-CoA; Water

Reactions:
1. NADH + Dihydroxyacetone phosphate + Hydrogen Ion => NAD + Glycerol 3-phosphate; catalysed by Glycerol-3-phosphate dehydrogenase [NAD(+)], cytoplasmic (GPD1)
2. Anteisoheneicosanoyl-CoA + Glycerol 3-phosphate => Coenzyme A + LPA(a-21:0/0:0); catalysed by Glycerol-3-phosphate acyltransferase 1, mitochondrial (GPAM)
3. Tridecanoyl-CoA + LPA(a-21:0/0:0) => Coenzyme A + PA(a-21:0/13:0); catalysed by 1-acyl-sn-glycerol-3-phosphate acyltransferase alpha (AGPAT1)
4. PA(a-21:0/13:0) + Water => DG(a-21:0/13:0/0:0) + Phosphate; catalysed by Phosphatidate phosphatase LPIN1 (LPIN1)
5. Anteisotridecanoyl-CoA + DG(a-21:0/13:0/0:0) => Coenzyme A + TG(a-21:0/13:0/a-13:0); catalysed by Diacylglycerol O-acyltransferase 1 (DGAT1)

Linked pathways:
Glycolysis via Dihydroxyacetone phosphate

References:
PMID 18238778, PMID 21873652, PMID 16214399, PMID 8944226, PMID 24549054, PMID 7772607, PMID 14702039, PMID 17974005